Cardiolipin Biosynthesis CL(i-14:0/i-13:0/i-16:0/a-15:0)[rac] (PW590532)

Organism: Bos taurus
Category: Metabolic
Propagated by homology from PW395018

Description
Cardiolipin (CL) is an important component of the inner mitochondrial membrane where it constitutes about 20% of the total lipid composition. It is essential for the optimal function of numerous enzymes that are involved in mitochondrial energy metabolism (Wikipedia). Cardiolipin biosynthesis occurs mainly in the mitochondria, but there also exists an alternative synthesis route for CDP-diacylglycerol that takes place in the endoplasmic reticulum. This second route may supplement this pathway. All membrane-localized enzymes are coloured dark green in the image. First, dihydroxyacetone phosphate (or glycerone phosphate) from glycolysis is used by the cytosolic enzyme glycerol-3-phosphate dehydrogenase [NAD(+)] to synthesize sn-glycerol 3-phosphate. Second, the mitochondrial outer membrane enzyme glycerol-3-phosphate acyltransferase esterifies an acyl-group to the sn-1 position of sn-glycerol 3-phosphate to form 1-acyl-sn-glycerol 3-phosphate (lysophosphatidic acid or LPA). Third, the enzyme 1-acyl-sn-glycerol-3-phosphate acyltransferase converts LPA into phosphatidic acid (PA or 1,2-diacyl-sn-glycerol 3-phosphate) by esterifying an acyl-group to the sn-2 position of the glycerol backbone. PA is then transferred to the inner mitochondrial membrane to continue cardiolipin synthesis. Fourth, magnesium-dependent phosphatidate cytidylyltransferase catalyzes the conversion of PA into CDP-diacylglycerol. Fifth, CDP-diacylglycerol--glycerol-3-phosphate 3-phosphatidyltransferase synthesizes phosphatidylglycerophosphate (PGP). Sixth, phosphatidylglycerophosphatase and protein-tyrosine phosphatase dephosphorylates PGP to form phosphatidylglycerol (PG). Last, cardiolipin synthase catalyzes the synthesis of cardiolipin by transferring a phosphatidyl group from a second CDP-diacylglycerol to PG. It requires a divalent metal cation cofactor.

Proteins
Glycerol-3-phosphate dehydrogenase [NAD(+)], cytoplasmic (GPD1, Q5EA88); Glycerol-3-phosphate dehydrogenase [NAD(+)], cytoplasmic (GPD1, Q2HJE6); Phosphatidate cytidylyltransferase 2 (CDS2, A0JNC1); CDP-diacylglycerol--glycerol-3-phosphate 3-phosphatidyltransferase, mitochondrial (PGS1, Q2KJ28); Glycerol-3-phosphate acyltransferase; 1-Acyl-sn-glycerol-3-phosphate acyltransferase epsilon; Phosphatidylglycerophosphatase and protein-tyrosine phosphatase 1; Cardiolipin synthase

Genes in the diagram
GPAM, AGPAT4, PTPMT1, CRLS1

Metabolites
CDP-DG(i-14:0/i-13:0); CDP-DG(i-16:0/a-15:0); Coenzyme A; Cytidine monophosphate; Cytidine triphosphate; Dihydroxyacetone phosphate; Glycerol 3-phosphate; Hydrogen Ion; Isotetradecanoyl-CoA; Isotridecanoyl-CoA; LysoPA(i-14:0/0:0); NAD; NADH; PA(i-14:0/i-13:0); PG(16:0/16:0); PGP(i-14:0/i-13:0); Phosphate; Pyrophosphate; Water

Reactions among these elements
1. Dihydroxyacetone phosphate + NADH => Glycerol 3-phosphate + NAD; catalysed by Glycerol-3-phosphate dehydrogenase [NAD(+)], cytoplasmic (GPD1)
2. Isotetradecanoyl-CoA + Glycerol 3-phosphate => Coenzyme A + LysoPA(i-14:0/0:0); catalysed by Glycerol-3-phosphate acyltransferase
3. LysoPA(i-14:0/0:0) + Isotridecanoyl-CoA => PA(i-14:0/i-13:0) + Coenzyme A; catalysed by 1-Acyl-sn-glycerol-3-phosphate acyltransferase epsilon
4. Cytidine triphosphate + PA(i-14:0/i-13:0) => Pyrophosphate + CDP-DG(i-14:0/i-13:0); catalysed by Phosphatidate cytidylyltransferase 2
5. CDP-DG(i-14:0/i-13:0) + Glycerol 3-phosphate => PGP(i-14:0/i-13:0) + Cytidine monophosphate; catalysed by CDP-diacylglycerol--glycerol-3-phosphate 3-phosphatidyltransferase, mitochondrial